A KEGG organism pathway
Organism: Selaginella moellendorffii (Eukaryotes > Plants > other Vascular plants > Ferns)
Genes are placed on KEGG's reference pathway by orthology. The organism may not use every step.

Reaction sequence 1:
Step 1: D-Fructose 6-phosphate => D-Glucosamine 6-phosphate. L-Glutamine + D-Fructose 6-phosphate <=> L-Glutamate + D-Glucosamine 6-phosphate (R00768, EC 2.6.1.16). Catalysed by glutamine---fructose-6-phosphate transaminase (isomerizing): SELMODRAFT_182516, SELMODRAFT_269710.
Step 2: D-Glucosamine 6-phosphate => N-Acetyl-D-glucosamine 6-phosphate. Acetyl-CoA + D-Glucosamine 6-phosphate <=> CoA + N-Acetyl-D-glucosamine 6-phosphate (R02058, EC 2.3.1.4). Catalysed by glucosamine-phosphate N-acetyltransferase: SELMODRAFT_76289, SELMODRAFT_83262.
Step 3: N-Acetyl-D-glucosamine 6-phosphate <=> N-Acetyl-alpha-D-glucosamine 1-phosphate (R08193, EC 5.4.2.3). Catalysed by phosphoacetylglucosamine mutase: SELMODRAFT_105120, SELMODRAFT_125464.
Step 4: N-Acetyl-alpha-D-glucosamine 1-phosphate => UDP-N-acetyl-alpha-D-glucosamine. UTP + N-Acetyl-alpha-D-glucosamine 1-phosphate <=> Diphosphate + UDP-N-acetyl-alpha-D-glucosamine (R00416, EC 2.7.7.23). Catalysed by UDP-N-acetylglucosamine/UDP-N-acetylgalactosamine diphosphorylase: SELMODRAFT_167999, SELMODRAFT_95719.

Reaction sequence 2:
Step 1: alpha-D-Glucose => alpha-D-Glucose 6-phosphate. ATP + alpha-D-Glucose <=> ADP + alpha-D-Glucose 6-phosphate (R01786, EC 2.7.1.1). Catalysed by hexokinase: SELMODRAFT_117919, SELMODRAFT_150326, SELMODRAFT_231902, SELMODRAFT_232972, SELMODRAFT_234446, SELMODRAFT_269299, SELMODRAFT_269350, SELMODRAFT_441916.
Step 2: alpha-D-Glucose 6-phosphate => D-Glucose 1-phosphate. D-Glucose 1-phosphate <=> alpha-D-Glucose 6-phosphate (R00959, EC 5.4.2.2). Catalysed by phosphoglucomutase: SELMODRAFT_269569, SELMODRAFT_270074, SELMODRAFT_81154, SELMODRAFT_86058.
Step 3: D-Glucose 1-phosphate => UDP-glucose. UTP + D-Glucose 1-phosphate <=> Diphosphate + UDP-glucose (R00289, EC 2.7.7.64, 2.7.7.9). Catalysed by UTP--glucose-1-phosphate uridylyltransferase: SELMODRAFT_165987, SELMODRAFT_174313; UDP-sugar pyrophosphorylase: SELMODRAFT_100378, SELMODRAFT_118485.

Reaction sequence 3:
Step 1: UDP-glucose => UDP-glucuronate. UDP-glucose + H2O + 2 NAD+ <=> UDP-glucuronate + 2 NADH + 2 H+ (R00286, EC 1.1.1.22). Catalysed by UDPglucose 6-dehydrogenase: SELMODRAFT_172186, SELMODRAFT_84327.
Step 2: UDP-glucuronate => UDP-D-xylose. UDP-glucuronate <=> UDP-D-xylose + CO2 (R01384, EC 4.1.1.35). Catalysed by UDP-glucuronate decarboxylase: SELMODRAFT_154643, SELMODRAFT_267191, SELMODRAFT_267587, SELMODRAFT_270121, SELMODRAFT_411672, SELMODRAFT_438351, SELMODRAFT_443053; UDP-apiose/xylose synthase: SELMODRAFT_134390, SELMODRAFT_178068.
Step 3: UDP-D-xylose <=> UDP-L-arabinose. UDP-L-arabinose <=> UDP-D-xylose (R01473, EC 5.1.3.5). Catalysed by UDP-arabinose 4-epimerase: SELMODRAFT_267212, SELMODRAFT_429034.

Reaction sequence 4:
Step 1: UDP-glucose => UDP-4-dehydro-6-deoxy-D-glucose. UDP-glucose <=> UDP-4-dehydro-6-deoxy-D-glucose + H2O (R00293, EC 4.2.1.76). Catalysed by UDP-glucose 4,6-dehydratase: SELMODRAFT_129972, SELMODRAFT_266803.
Step 2: UDP-4-dehydro-6-deoxy-D-glucose <=> UDP-4-keto-rhamnose (R08704, EC 1.1.1.-, 5.1.3.-). Catalysed by 3,5-epimerase/4-reductase: SELMODRAFT_184467, SELMODRAFT_439393.
Step 3: UDP-4-keto-rhamnose => UDP-L-rhamnose. UDP-4-keto-rhamnose + NADPH + H+ <=> UDP-L-rhamnose + NADP+ (R08705, EC 1.1.1.-). Catalysed by 3,5-epimerase/4-reductase: SELMODRAFT_184467, SELMODRAFT_439393.

Reaction sequence 5:
Step 1: myo-Inositol => D-Glucuronate. myo-Inositol + Oxygen <=> D-Glucuronate + H2O (R01184, EC 1.13.99.1). Catalysed by inositol oxygenase: SELMODRAFT_176725, SELMODRAFT_230879.
Step 2: D-Glucuronate => D-Glucuronate 1-phosphate. ATP + D-Glucuronate <=> ADP + D-Glucuronate 1-phosphate (R01476, EC 2.7.1.43). Catalysed by glucuronokinase: SELMODRAFT_232550, SELMODRAFT_413887.
Step 3: D-Glucuronate 1-phosphate => UDP-glucuronate. UTP + D-Glucuronate 1-phosphate <=> Diphosphate + UDP-glucuronate (R01381, EC 2.7.7.64). Catalysed by UDP-sugar pyrophosphorylase: SELMODRAFT_100378, SELMODRAFT_118485.

Reaction sequence 6:
Step 1: D-Mannose => D-Mannose 6-phosphate. ATP + D-Mannose <=> ADP + D-Mannose 6-phosphate (R01326, EC 2.7.1.1). Catalysed by hexokinase: SELMODRAFT_117919, SELMODRAFT_150326, SELMODRAFT_231902, SELMODRAFT_232972, SELMODRAFT_234446, SELMODRAFT_269299, SELMODRAFT_269350, SELMODRAFT_441916.
Step 2: D-Mannose 6-phosphate <=> D-Mannose 1-phosphate (R01818, EC 5.4.2.8). Catalysed by phosphomannomutase: SELMODRAFT_163852, SELMODRAFT_86440.
Step 3: D-Mannose 1-phosphate => GDP-mannose. GTP + D-Mannose 1-phosphate <=> Diphosphate + GDP-mannose (R00885, EC 2.7.7.13). Catalysed by mannose-1-phosphate guanylyltransferase: SELMODRAFT_104991, SELMODRAFT_168373, SELMODRAFT_182999, SELMODRAFT_185648, SELMODRAFT_267755, SELMODRAFT_271290.

Reaction sequence 7:
Step 1: L-Arabinose => beta-L-Arabinose 1-phosphate. ATP + L-Arabinose <=> ADP + beta-L-Arabinose 1-phosphate (R01754, EC 2.7.1.46). Catalysed by L-arabinokinase: SELMODRAFT_98990.
Step 2: beta-L-Arabinose 1-phosphate => UDP-L-arabinose. UTP + beta-L-Arabinose 1-phosphate <=> Diphosphate + UDP-L-arabinose (R03077, EC 2.7.7.64). Catalysed by UDP-sugar pyrophosphorylase: SELMODRAFT_100378, SELMODRAFT_118485.

Reaction sequence 8:
Step 1: GDP-mannose => GDP-4-dehydro-6-deoxy-D-mannose. GDP-mannose <=> GDP-4-dehydro-6-deoxy-D-mannose + H2O (R00888, EC 4.2.1.47). Catalysed by GDPmannose 4,6-dehydratase: SELMODRAFT_443301, SELMODRAFT_99252.
Step 2: GDP-4-dehydro-6-deoxy-D-mannose => GDP-L-fucose. GDP-L-fucose + NADP+ <=> GDP-4-dehydro-6-deoxy-D-mannose + NADPH + H+ (R05692, EC 1.1.1.271). Catalysed by GDP-L-fucose synthase: SELMODRAFT_101073, SELMODRAFT_132459.

Reaction sequence 9 (genes listed for only part of it):
Step 1: D-Ribulose 5-phosphate => D-Arabinose 5-phosphate. D-Arabinose 5-phosphate <=> D-Ribulose 5-phosphate (R01530, EC 5.3.1.13). Catalysed by arabinose-5-phosphate isomerase: SELMODRAFT_75684, SELMODRAFT_86704.
Step 2: D-Arabinose 5-phosphate => 3-Deoxy-D-manno-octulosonate 8-phosphate. 3-Deoxy-D-manno-octulosonate 8-phosphate + Orthophosphate <=> Phosphoenolpyruvate + D-Arabinose 5-phosphate + H2O (R03254, EC 2.5.1.55). Catalysed by 2-dehydro-3-deoxyphosphooctonate aldolase (KDO 8-P synthase): SELMODRAFT_143805.
Step 3: 3-Deoxy-D-manno-octulosonate 8-phosphate => 3-Deoxy-D-manno-octulosonate. Reaction R03350. No gene is listed for this step.
Step 4: 3-Deoxy-D-manno-octulosonate => CMP-3-deoxy-D-manno-octulosonate. CTP + 3-Deoxy-D-manno-octulosonate <=> Diphosphate + CMP-3-deoxy-D-manno-octulosonate (R03351, EC 2.7.7.38). Catalysed by 3-deoxy-manno-octulosonate cytidylyltransferase (CMP-KDO synthetase): SELMODRAFT_113793, SELMODRAFT_116934.

Further reactions:
- N-Acetylneuraminate 9-phosphate => N-Acetylneuraminate. N-Acetylneuraminate 9-phosphate + H2O <=> N-Acetylneuraminate + Orthophosphate (R01805, EC 3.1.3.29). Catalysed by N-acylneuraminate-9-phosphatase: SELMODRAFT_444867.
- D-Fructose 6-phosphate <=> D-Mannose 6-phosphate. D-Mannose 6-phosphate <=> D-Fructose 6-phosphate (R00772, EC 5.3.1.8). Catalysed by mannose-6-phosphate isomerase: SELMODRAFT_125724, SELMODRAFT_129293.
- N-Acetyl-alpha-D-galactosamine 1-phosphate => UDP-N-acetyl-D-galactosamine. UTP + N-Acetyl-alpha-D-galactosamine 1-phosphate <=> Diphosphate + UDP-N-acetyl-D-galactosamine (R10183, EC 2.7.7.83). Catalysed by UDP-N-acetylglucosamine/UDP-N-acetylgalactosamine diphosphorylase: SELMODRAFT_167999, SELMODRAFT_95719.
- N-Acetyl-D-glucosamine => N-Acetyl-D-glucosamine 6-phosphate. ATP + N-Acetyl-D-glucosamine <=> ADP + N-Acetyl-D-glucosamine 6-phosphate (R01201, EC 2.7.1.59). Catalysed by N-acetylglucosamine kinase: SELMODRAFT_126668, SELMODRAFT_137537.
- alpha-D-Galactose 1-phosphate => UDP-alpha-D-galactose. UDP-glucose + alpha-D-Galactose 1-phosphate <=> D-Glucose 1-phosphate + UDP-alpha-D-galactose (R00955, EC 2.7.7.12). Catalysed by UDPglucose--hexose-1-phosphate uridylyltransferase: SELMODRAFT_119267, SELMODRAFT_423245.
- UDP-glucuronate <=> UDP-D-galacturonate (R01385, EC 5.1.3.6). Catalysed by UDP-glucuronate 4-epimerase: SELMODRAFT_136684, SELMODRAFT_266836, SELMODRAFT_410042, SELMODRAFT_414336, SELMODRAFT_414341, SELMODRAFT_426374, SELMODRAFT_77268, SELMODRAFT_84174, SELMODRAFT_89938, SELMODRAFT_93183.
- UDP-glucose <=> UDP-alpha-D-galactose (R00291, EC 5.1.3.2). Catalysed by UDP-glucose 4-epimerase: SELMODRAFT_178982, SELMODRAFT_438368.
- D-Glucose 1-phosphate => ADP-glucose. ATP + D-Glucose 1-phosphate <=> Diphosphate + ADP-glucose (R00948, EC 2.7.7.27). Catalysed by glucose-1-phosphate adenylyltransferase: SELMODRAFT_115472, SELMODRAFT_117069, SELMODRAFT_129625, SELMODRAFT_138695, SELMODRAFT_149205, SELMODRAFT_169778, SELMODRAFT_231637, SELMODRAFT_233627, SELMODRAFT_267891.
- GDP-mannose <=> GDP-L-galactose (R00889, EC 5.1.3.18). Catalysed by GDP-D-mannose 3', 5'-epimerase: SELMODRAFT_110416, SELMODRAFT_128181, SELMODRAFT_157784, SELMODRAFT_178232, SELMODRAFT_272082, SELMODRAFT_406366, SELMODRAFT_76013, SELMODRAFT_76257, SELMODRAFT_79000, SELMODRAFT_83391.
- GDP-mannose <=> GDP-L-gulose (R07672, EC 5.1.3.18). Catalysed by GDP-D-mannose 3', 5'-epimerase: SELMODRAFT_110416, SELMODRAFT_128181, SELMODRAFT_157784, SELMODRAFT_178232, SELMODRAFT_272082, SELMODRAFT_406366, SELMODRAFT_76013, SELMODRAFT_76257, SELMODRAFT_79000, SELMODRAFT_83391.
- alpha-D-Glucose 6-phosphate <=> D-Fructose 6-phosphate (R13199, EC 5.3.1.9). Catalysed by glucose-6-phosphate isomerase: SELMODRAFT_104526, SELMODRAFT_108783, SELMODRAFT_147101, SELMODRAFT_409075, SELMODRAFT_89539.
- UDP-glucose => UDP-6-sulfoquinovose. UDP-glucose + Sulfite <=> UDP-6-sulfoquinovose + H2O (R05775, EC 3.13.1.1). Catalysed by UDP-sulfoquinovose synthase: SELMODRAFT_179226, SELMODRAFT_234929.
- UDP-glucuronate => UDP-apiose. UDP-glucuronate <=> UDP-apiose + CO2 (R01386). Catalysed by UDP-apiose/xylose synthase: SELMODRAFT_134390, SELMODRAFT_178068.
- UDP-L-arabinose <=> UDP-L-arabinofuranose (R09009, EC 5.4.99.30). Catalysed by reversibly glycosylated polypeptide / UDP-arabinopyranose mutase: RGP3-2 (SELMODRAFT_136407), RGP2-1 (SELMODRAFT_140071), RGP2-2 (SELMODRAFT_146234), RGP1-2 (SELMODRAFT_230481), RGP4-2 (SELMODRAFT_408117), RGP4-1 (SELMODRAFT_437552), RGP1-1 (SELMODRAFT_76446), RGP3-1 (SELMODRAFT_96340).
- D-Fructose => D-Fructose 6-phosphate. ATP + D-Fructose <=> ADP + D-Fructose 6-phosphate (R00760, EC 2.7.1.1, 2.7.1.4). Catalysed by hexokinase: SELMODRAFT_117919, SELMODRAFT_150326, SELMODRAFT_231902, SELMODRAFT_232972, SELMODRAFT_234446, SELMODRAFT_269299, SELMODRAFT_269350, SELMODRAFT_441916; fructokinase: SELMODRAFT_102153, SELMODRAFT_102797, SELMODRAFT_128887, SELMODRAFT_165981, SELMODRAFT_236970, SELMODRAFT_425086, SELMODRAFT_428214.
- D-Glucosamine => D-Glucosamine 6-phosphate. ATP + D-Glucosamine <=> ADP + D-Glucosamine 6-phosphate (R01961, EC 2.7.1.1). Catalysed by hexokinase: SELMODRAFT_117919, SELMODRAFT_150326, SELMODRAFT_231902, SELMODRAFT_232972, SELMODRAFT_234446, SELMODRAFT_269299, SELMODRAFT_269350, SELMODRAFT_441916.
- D-Galacturonate => 1-Phospho-alpha-D-galacturonate. ATP + D-Galacturonate <=> ADP + 1-Phospho-alpha-D-galacturonate (R01980, EC 2.7.1.44). Catalysed by galacturonokinase: SELMODRAFT_236677, SELMODRAFT_82393.
- N-Acetyl-D-galactosamine => N-Acetyl-alpha-D-galactosamine 1-phosphate. N-Acetyl-D-galactosamine + ATP <=> N-Acetyl-alpha-D-galactosamine 1-phosphate + ADP (R08967, EC 2.7.1.157). Catalysed by N-acetylgalactosamine kinase: SELMODRAFT_144964, SELMODRAFT_268487.

Name of this pathway: Biosynthesis of nucleotide sugars - Selaginella moellendorffii
KEGG pathway smo01250
Class: Pathway map

Modules complete in this genome:
- UDP-Glc biosynthesis, Glc => UDP-Glc (M00549)
- UDP-GlcNAc biosynthesis, eukaryotes, Fru-6P => UDP-GlcNAc (M00892)
- UDP-L-Ara biosynthesis, L-Ala => UDP-L-Ala (M00998)
- GDP-L-Fuc biosynthesis, GDP-Man => GDP-L-Fuc (M01016)
- UDP-Xyl/L-Ara biosynthesis, UDP-Glc => UDP-Xyl => UDP-L-Ala (M00997)
- UDP-GlcA/GalA biosynthesis, UDP-Glc => UDP-GlcA => UDP-GalA (M00999)
- UDP-L-Rha biosynthesis, UDP-Glc => UDP-L-Rha (M01021)
- UDP-GlcA biosynthesis, myo-inositol => GlcA => UDP-GlcA (M00994)
- UDP-GlcNAc biosynthesis, GlcNAc => UDP-GlcNAc (M01003)
- GDP-Man biosynthesis, Man => GDP-Man (M01015)
- GDP-Man biosynthesis, Fru-6P => GDP-Man (M01000)
